195.3313 (emmamglass/PATHGENN): Methane metabolism
Organism: Campylobacter coli
6 reactions and 7 genes.
The model file names no subsystems; reactions are grouped by the subsystem or pathway that their identifiers have in BiGG, VMH, KEGG or MetaCyc, so a group may be only a fragment of its pathway.
Gene identifiers with a prefix, such as mel:Metbo_0485, appear to be sequence matches in KEGG and can belong to other species.

1. carbon-monoxide,water:ferredoxin oxidoreductase, EC 1.2.7.4
   CO2 + 3 H+ + Reducedferredoxin <-> CO + H2O + Oxidizedferredoxin  (cytosol)
   Genes: mel:Metbo_0485 or mmd:GYY_08350

2. 5,10-methylenetetrahydromethanopterin:glycine hydroxymethyltransferase, EC 2.1.2.-, 2.1.2.1
   H4MPT + L-Serine <-> 5,10-Methylenetetrahydromethanopterin + H2O + Glycine  (cytosol)
   Genes: ccf:YSQ_07875

3. Hydrogen:Coenzyme F420 Oxidoreductase, EC 1.12.98.1
   Coenzyme F420 + H+ + H2 <-> Reduced coenzyme F420  (cytosol)
   Genes: mif:Metin_1362

4. Formate dehydrogenase (NADP+), EC 1.17.1.10, 1.2.1.43
   NADP + Formate -> NADPH + CO2  (cytosol)
   Genes: des:DSOUD_3426

5. Fructose-Bisphosphate Aldolase, Putative, EC 4.1.2.13
   Glycerone-phosphate + Glyceraldehyde3-phosphate <-> D-fructose-1,6-bisphosphate  (cytosol)
   Genes: ccf:YSQ_02585

6. Fructose-1,6-Bisphosphatase, Putative / D-Fructose-1,6-Bisphosphate 1-Phosphohydrolase, Putative / Fbpase, Putative, EC 3.1.3.11
   D-fructose-1,6-bisphosphate + H2O <-> Phosphate + D-fructose-6-phosphate  (cytosol)
   Genes: ccq:N149_0780

Genes: mel:Metbo_0485, mmd:GYY_08350, ccq:N149_0780, ccf:YSQ_07875, mif:Metin_1362, des:DSOUD_3426, ccf:YSQ_02585